Pathway: Glycerophospholipid metabolism - Chlamydia trachomatis F/11-96
KEGG pathway ctch00564
Organism: Chlamydia trachomatis F/11-96 (Prokaryotes > Bacteria > Chlamydiota > Chlamydia)
Derived from the reference map by orthology, which does not show that the pathway is active here.
Class: Metabolism > Lipid metabolism

[Phosphatidylethanolamine (PE) biosynthesis, PA => PS => PE (module M00093, complete in this genome)]
Step 1: Phosphatidate => CDP-diacylglycerol. CTP + Phosphatidate <=> Diphosphate + CDP-diacylglycerol (R01799, EC 2.7.7.41). Catalysed by phosphatidate cytidylyltransferase: O173_02480.
Step 2: CDP-diacylglycerol => Phosphatidylserine. CDP-diacylglycerol + L-Serine <=> CMP + Phosphatidylserine (R01800, EC 2.7.8.8). Catalysed by CDP-diacylglycerol---serine O-phosphatidyltransferase: O173_04625.
Step 3: Phosphatidylserine => Phosphatidylethanolamine. Phosphatidylserine <=> Phosphatidylethanolamine + CO2 (R02055, EC 4.1.1.65). Catalysed by phosphatidylserine decarboxylase: O173_03875.

[Further reactions]
- sn-Glycerol 3-phosphate <=> Glycerone phosphate. sn-Glycerol 3-phosphate + NAD+ <=> Glycerone phosphate + NADH + H+ (R00842, EC 1.1.1.94). Catalysed by glycerol-3-phosphate dehydrogenase (NAD(P)+): O173_03960.
- 1-Acyl-sn-glycerol 3-phosphate => Phosphatidate. Phosphatidate + CoA <=> 1-Acyl-sn-glycerol 3-phosphate + Acyl-CoA (R02241, EC 2.3.1.51). Catalysed by 1-acyl-sn-glycerol-3-phosphate acyltransferase: O173_04330, O173_02490.
- sn-Glycerol 3-phosphate <=> Glycerone phosphate. sn-Glycerol 3-phosphate + NADP+ <=> Glycerone phosphate + NADPH + H+ (R00844, EC 1.1.1.94). Catalysed by glycerol-3-phosphate dehydrogenase (NAD(P)+): O173_03960.
- sn-Glycerol 3-phosphate => 1-Acyl-sn-glycerol 3-phosphate. sn-Glycerol 3-phosphate + Acyl-CoA <=> 1-Acyl-sn-glycerol 3-phosphate + CoA (R00851, EC 2.3.1.15). Catalysed by glycerol-3-phosphate O-acyltransferase: O173_04515.
- CDP-diacylglycerol => Phosphatidylglycerophosphate. CDP-diacylglycerol + sn-Glycerol 3-phosphate <=> CMP + Phosphatidylglycerophosphate (R01801, EC 2.7.8.5). Catalysed by CDP-diacylglycerol---glycerol-3-phosphate 3-phosphatidyltransferase: O173_02745, O173_04450.

[Modules complete in this genome]
- Phosphatidylethanolamine (PE) biosynthesis, PA => PS => PE (M00093)
